Path2Models BMID000000140884: Ubiquinone and other terpenoid-quinone biosynthesis
Organism: Synechococcus elongatus (strain PCC 7942)
20 reactions and 16 genes.
The model assigns no subsystems; reactions are grouped by the KEGG pathway of their KEGG reaction, so a group may be only a fragment of its pathway. Arrows are two-way because the pipeline did not curate directions.

reaction | equation | compartment | EC | gene rule | PMID
MNXR32993_i: 4-(2-carboxyphenyl)-4-oxobutanoyl-CoA dehydratase (cyclizing) | H2O + 1,4-dihydroxy-2-naphthoyl-CoA(4-) <=> H(+) + 4-(2'-carboxyphenyl)-4-oxobutyryl-CoA | intracellular | 4.1.3.36 | Synpcc7942_0597 | -
MNXR33936_i: O-Succinylbenzoate:CoA ligase (AMP-forming) | diphosphate(3-) + AMP + 4-(2'-carboxyphenyl)-4-oxobutyryl-CoA <=> CoA + 2-succinatobenzoate + ATP | intracellular | 6.2.1.26 | Synpcc7942_1021 | -
MNXR4945_i: (1R,6R)-6-hydroxy-2-succinylcyclohexa-2,4-diene-1-carboxylate hydrolyase (2-succinylbenzoate-forming) | 2-succinatobenzoate + H2O <=> (1R,6R)-2-(3-carboxylatopropanoyl)-6-hydroxycyclohexa-2,4-diene-1-carboxylate | intracellular | 4.2.1.113 | Synpcc7942_1020 | -
MNXR57288_i: 2-succinyl-6-hydroxy-2,4-cyclohexadiene-1-carboxylate synthase | (1R,6R)-2-(3-carboxylatopropanoyl)-6-hydroxycyclohexa-2,4-diene-1-carboxylate + pyruvate <=> 2-succinyl-5-enolpyruvyl-6-hydroxy-3-cyclohexene-1-carboxylate | intracellular | 4.2.99.20 | Synpcc7942_0774 | -
MNXR57284_i: 2-succinyl-5-enolpyruvyl-6-hydroxy-3-cyclohexene-1-carboxylate synthase | H(+) + 2-oxoglutarate + isochorismate(2-) <=> CO(2) + 2-succinyl-5-enolpyruvyl-6-hydroxy-3-cyclohexene-1-carboxylate | intracellular | 2.2.1.9 | Synpcc7942_1435 | -
MNXR59754_i: 4-hydroxy-3-polyprenylbenzoate carboxy-lyase | H(+) + 4-Hydroxy-3-polyprenylbenzoate <=> CO(2) + 2-Polyprenylphenol | intracellular | 4.1.1.- | Synpcc7942_1910 or Synpcc7942_2588 | -
MNXR3978_i: 3-octaprenyl-4-hydroxybenzoate carboxy-lyase | H(+) + 4-hydroxy-3-octaprenylbenzoate <=> CO(2) + 2-octaprenylphenol | intracellular | 4.1.1.- | Synpcc7942_1910 or Synpcc7942_2588 | -
MNXR59899_i: all-trans-polyprenyl diphosphate:1,4-dihydroxy-2-naphthoate polyprenyltransferase | 1,4-dihydroxy-2-naphthoate + all-trans-Octaprenyl diphosphate <=> diphosphate(3-) + CO(2) + 2-Demethylmenaquinone | intracellular | 2.5.1.74 | Synpcc7942_1366 | -
MNXR59755_i: S-adenosyl-L-methione:demethylmenaquinone methyltransferase | H(+) + S-adenosyl-L-homocysteine + Menaquinone <=> S-adenosyl-L-methionine + 2-Demethylmenaquinone | intracellular | 2.1.1.163 | Synpcc7942_0135 or Synpcc7942_1099 | -
MNXR60302_i: R06859 | H(+) + Phylloquinone + S-adenosyl-L-homocysteine <=> S-adenosyl-L-methionine + demethylphylloquinone | intracellular | 2.1.1.163 | Synpcc7942_0135 or Synpcc7942_1099 | -
MNXR60301_i: R06858 | 1,4-dihydroxy-2-naphthoate + Phytyl diphosphate <=> diphosphate(3-) + CO(2) + demethylphylloquinone | intracellular | 2.5.1.- | Synpcc7942_1366 | -
MNXR59756_i: Polyisopentenylpyrolinate:4-hydroxybenzoate nonaprenyltransferase | H(+) + diphosphate(3-) + 4-Hydroxy-3-polyprenylbenzoate <=> 4-hydroxybenzoate + all-trans-Polyprenyl diphosphate | intracellular | 2.5.1.-, 2.5.1.39 | Synpcc7942_1964 | -
MNXR55621_i: all-trans-octaprenyl-diphosphate:4-hydroxybenzoate 3-octaprenyltransferase | 4-hydroxybenzoate + all-trans-Octaprenyl diphosphate <=> diphosphate(3-) + 4-hydroxy-3-octaprenylbenzoate | intracellular | 2.5.1.-, 2.5.1.39 | Synpcc7942_1964 | -
MNXR60917_i: R08774 | S-adenosyl-L-homocysteine + 2-Polyprenyl-3-methyl-6-methoxy-1,4-benzoquinone <=> S-adenosyl-L-methionine + 2-Polyprenyl-6-methoxy-1,4-benzoquinone | intracellular | 2.1.1.201 | Synpcc7942_0135 or Synpcc7942_1099 | -
MNXR18374_i: R08773 | H2O + 2-Polyprenyl-6-methoxy-1,4-benzoquinone <=> dioxygen + 2-Polyprenyl-6-methoxyphenol | intracellular | 1.14.13.- | Synpcc7942_2055 | -
MNXR36135_i: R04989 | 2-methoxy-6-(all-trans-octaprenyl)phenol + dioxygen + NADPH <=> 6-methoxy-2-octaprenyl-1,4-benzoquinone + H2O + NADP(+) | intracellular | 1.14.13.- | Synpcc7942_2055 | -
MNXR56039_i: methyltransferase | H(+) + S-adenosyl-L-homocysteine + 2-Octaprenyl-3-methyl-6-methoxy-1,4-benzoquinone <=> S-adenosyl-L-methionine + 6-methoxy-2-octaprenyl-1,4-benzoquinone | intracellular | 2.1.1.163, 2.1.1.201 | Synpcc7942_0135 or Synpcc7942_1099 | -
MNXR3070_i: chorismate hydroxymutase | chorismate(2-) <=> isochorismate(2-) | intracellular | 5.4.4.2, 5.4.99.6 | Synpcc7942_2188 | -
MNXR9109_i: 1,4-dihydroxy-2-naphthoyl-CoA hydrolase | H2O + 1,4-dihydroxy-2-naphthoyl-CoA(4-) <=> H(+) + CoA + 1,4-dihydroxy-2-naphthoate | intracellular | 3.1.2.28 | Synpcc7942_1744 | -
MNXR32524_i: L-tyrosine:2-oxoglutarate aminotransferase | 2-oxoglutarate + L-tyrosine zwitterion <=> 3-(4-hydroxyphenyl)pyruvate + L-glutamate | intracellular | 2.6.1.1, 2.6.1.5, 2.6.1.57, 2.6.1.9 | Synpcc7942_2545 or Synpcc7942_1030 | -